# Cardiolipin Biosynthesis CL(i-15:0/18:2(9Z,11Z)/24:0/i-24:0) (SMP0703145)

Organism: Rattus norvegicus
Category: Metabolite Pathway / Metabolic
Propagated by homology from SMP0242422

## Summary
Cardiolipin (CL) is an important component of the inner mitochondrial membrane where it constitutes about 20% of the total lipid composition. It is essential for the optimal function of numerous enzymes that are involved in mitochondrial energy metabolism (Wikipedia). Cardiolipin biosynthesis occurs mainly in the mitochondria, but there also exists an alternative synthesis route for CDP-diacylglycerol that takes place in the endoplasmic reticulum. This second route may supplement this pathway. All membrane-localized enzymes are coloured dark green in the image. First, dihydroxyacetone phosphate (or glycerone phosphate) from glycolysis is used by the cytosolic enzyme glycerol-3-phosphate dehydrogenase [NAD(+)] to synthesize sn-glycerol 3-phosphate. Second, the mitochondrial outer membrane enzyme glycerol-3-phosphate acyltransferase esterifies an acyl-group to the sn-1 position of sn-glycerol 3-phosphate to form 1-acyl-sn-glycerol 3-phosphate (lysophosphatidic acid or LPA). Third, the enzyme 1-acyl-sn-glycerol-3-phosphate acyltransferase converts LPA into phosphatidic acid (PA or 1,2-diacyl-sn-glycerol 3-phosphate) by esterifying an acyl-group to the sn-2 position of the glycerol backbone. PA is then transferred to the inner mitochondrial membrane to continue cardiolipin synthesis. Fourth, magnesium-dependent phosphatidate cytidylyltransferase catalyzes the conversion of PA into CDP-diacylglycerol. Fifth, CDP-diacylglycerol--glycerol-3-phosphate 3-phosphatidyltransferase synthesizes phosphatidylglycerophosphate (PGP). Sixth, phosphatidylglycerophosphatase and protein-tyrosine phosphatase dephosphorylates PGP to form phosphatidylglycerol (PG). Last, cardiolipin synthase catalyzes the synthesis of cardiolipin by transferring a phosphatidyl group from a second CDP-diacylglycerol to PG. It requires a divalent metal cation cofactor.

## References
PMID 15057822, PMID 22673903, PMID 15489334, PMID 15632090